Zeatin biosynthesis in Helicobacter pylori HP250ASii
Subsystem of AGORA2 Helicobacter pylori HP250ASii, a genome-scale metabolic model of Helicobacter pylori HP250ASii, version 2.01. It holds 3 reactions and 3 genes.
Reactions are grouped by the subsystem they have in other AGORA2 strains.

1. 2-Isopentenyl-diphosphate:ATP delta2-isopentenyltransferase (2IPDPIPT)
   ATP + Dimethylallyl diphosphate + proton <=> Isopentenyladenosine-5-triphosphate + Diphosphate  (cytoplasm)
   Genes: WP_001949396.1 or HMPREF1442_RS03110

2. O-Acetyl-L-serine acetate-lyase (adding N6-substituted adenine) (ASAL)
   O-Acetyl-L-serine + trans-Zeatin <=> Acetate + proton + Lupinate  (cytoplasm)
   Genes: WP_001949726.1

3. 2-Isopentenyl-diphosphate:ADP delta2-isopentenyltransferase (IPDPIPT)
   ADP + Dimethylallyl diphosphate + proton <=> Isopnetenyladenosine-5-diphosphate + Diphosphate  (cytoplasm)
   Genes: WP_001949396.1 or HMPREF1442_RS03110